EMBL GEMs Mycobacterium rhodesiae JS60: Nucleotide Salvage Pathway
Organism: Mycobacterium rhodesiae JS60
89 reactions and 68 genes.
The model file names no subsystems; reactions are grouped by the subsystem or pathway that their identifiers have in BiGG, VMH, KEGG or MetaCyc, so a group may be only a fragment of its pathway.

1. Adenosine deaminase (ADA), EC 3.5.4.4
   Adenosine + H+ + H2O => Inosine + Ammonium  (cytosol)
   Genes: WP_005140279.1

2. Inosine hydrolase (INSH), EC 3.2.2.8
   H2O + Inosine => Hypoxanthine + D-Ribose  (cytosol)
   Genes: WP_005140177.1

3. Hypoxanthine dehydrogenase (HXAND), EC 1.17.1.4
   H2O + Hypoxanthine + Nicotinamide adenine dinucleotide => H+ + Nicotinamide adenine dinucleotide - reduced + Xanthine  (cytosol)
   Genes: WP_005143630.1

4. Purine-nucleoside phosphorylase (Xanthosine) (PUNP7), EC 2.4.2.1
   Phosphate + Xanthosine <=> Alpha-D-Ribose 1-phosphate + Xanthine  (cytosol)
   Genes: WP_081478967.1

5. Purine-nucleoside phosphorylase (Adenosine) (PUNP1), EC 2.4.2.1
   Adenosine + Phosphate <=> Adenine + Alpha-D-Ribose 1-phosphate  (cytosol)
   Genes: WP_081478967.1

6. Adenine deaminase (ADD), EC 3.5.4.2
   Adenine + H+ + H2O => Hypoxanthine + Ammonium  (cytosol)
   Genes: WP_050950376.1 or WP_081479073.1

7. Hypoxanthine phosphoribosyltransferase (Hypoxanthine) (HXPRT), EC 2.4.2.8
   Hypoxanthine + 5-Phospho-alpha-D-ribose 1-diphosphate => IMP + Diphosphate  (cytosol)
   Genes: WP_005138770.1

8. Purine-nucleoside phosphorylase (Inosine) (PUNP5), EC 2.4.2.15
   Inosine + Phosphate <=> Hypoxanthine + Alpha-D-Ribose 1-phosphate  (cytosol)
   Genes: WP_081478967.1

9. Purine-nucleoside phosphorylase (Deoxyinosine) (PUNP6), EC 2.4.2.4
   Deoxyinosine + Phosphate <=> 2-Deoxy-D-ribose 1-phosphate + Hypoxanthine  (cytosol)
   Genes: WP_081478967.1

10. Deoxyuridine phosphorylase (DURIPP), EC 2.4.2.4
   Deoxyuridine + Phosphate <=> 2-Deoxy-D-ribose 1-phosphate + Uracil  (cytosol)

11. Purine-nucleoside phosphorylase (Deoxyadenosine) (PUNP2), EC 2.4.2.1
   Deoxyadenosine + Phosphate <=> 2-Deoxy-D-ribose 1-phosphate + Adenine  (cytosol)
   Genes: WP_081478967.1

12. Purine-nucleoside phosphorylase (Deoxyguanosine) (PUNP4), EC 2.4.2.4
   Deoxyguanosine + Phosphate <=> 2-Deoxy-D-ribose 1-phosphate + Guanine  (cytosol)
   Genes: WP_081478967.1

13. Thymidine phosphorylase (TMDPP), EC 2.4.2.4
   Phosphate + Thymidine <=> 2-Deoxy-D-ribose 1-phosphate + Thymine  (cytosol)
   Genes: WP_005140277.1

14. Guanine deaminase (GUAD), EC 3.5.4.3
   Guanine + H+ + H2O => Ammonium + Xanthine  (cytosol)
   Genes: WP_005148009.1 or WP_036421881.1

15. Xanthine dehydrogenase (XAND), EC 1.17.1.4
   H2O + Nicotinamide adenine dinucleotide + Xanthine => H+ + Nicotinamide adenine dinucleotide - reduced + Urate  (cytosol)
   Genes: WP_005143630.1

16. Purine-nucleoside phosphorylase (Guanosine) (PUNP3), EC 2.4.2.15
   Guanosine + Phosphate <=> Guanine + Alpha-D-Ribose 1-phosphate  (cytosol)
   Genes: WP_081478967.1

17. Adenine phosphoribosyltransferase (ADPT), EC 2.4.2.8
   Adenine + 5-Phospho-alpha-D-ribose 1-diphosphate => AMP + Diphosphate  (cytosol)
   Genes: WP_005146047.1

18. Uracil phosphoribosyltransferase (UPPRT), EC 2.4.2.9
   5-Phospho-alpha-D-ribose 1-diphosphate + Uracil => Diphosphate + UMP  (cytosol)
   Genes: WP_005140294.1 or WP_005142495.1 or WP_005146182.1

19. 5'-nucleotidase (UMP) (NTD2), EC 3.1.3.5
   H2O + UMP => Phosphate + Uridine  (cytosol)
   Genes: WP_005143465.1

20. Uridine kinase  ATPUridine (URIK1), EC 2.7.1.48
   ATP + Uridine => ADP + H+ + UMP  (cytosol)
   Genes: WP_036420988.1

21. UMP kinase (UMPK), EC 2.7.4.4
   ATP + UMP <=> ADP + UDP  (cytosol)
   Genes: WP_005148298.1 or WP_085976129.1

22. Uridine kinase (GTP:Uridine) (URIK2), EC 2.7.1.48
   GTP + Uridine => GDP + H+ + UMP  (cytosol)
   Genes: WP_036420988.1

23. Adenylate kinase (ADK1), EC 2.7.4.3
   AMP + ATP <=> 2 ADP  (cytosol)
   Genes: WP_005143916.1

24. Adentylate kinase (GTP) (ADK3), EC 2.7.4.4
   AMP + GTP <=> ADP + GDP  (cytosol)
   Genes: WP_005143916.1

25. Adenylate cyclase (ADNCYC), EC 4.6.1.1
   ATP => CAMP + Diphosphate  (cytosol)
   Genes: WP_005143555.1 or WP_005144230.1 or WP_005146682.1 or WP_005147192.1 or WP_005149101.1 or WP_005149261.1 or WP_050950720.1

26. 3',5'-cyclic-nucleotide phosphodiesterase (PDE1), EC 3.1.4.53
   CAMP + H2O => AMP + H+  (cytosol)
   Genes: WP_005148203.1

27. Adenosine kinase (ADNK1), EC 2.7.1.74
   Adenosine + ATP => ADP + AMP + H+  (cytosol)
   Genes: WP_036423310.1

28. ADPribose diphosphatase (ADPRDP), EC 3.6.1.13
   ADPribose + H2O => AMP + 2 H+ + Alpha-D-Ribose 5-phosphate  (cytosol)
   Genes: WP_005139263.1 or WP_005139565.1 or WP_005147077.1 or WP_005148292.1 or WP_036422230.1 or WP_036423700.1

29. Ap4A synthetase (AP4AS), EC 2.7.7
   2 ATP + H+ => P1,P4-Bis(5'-adenosyl) tetraphosphate + Diphosphate  (cytosol)
   Genes: WP_005149090.1

30. Ap4A hydrolase (AP4AH), EC 3.6.1.41
   P1,P4-Bis(5'-adenosyl) tetraphosphate + H2O => 2 ADP + 2 H+  (cytosol)

31. ATP amine hydrolysis (spontaneous) (ATPHs), EC 3.5.4.18
   ATP + H+ + H2O => ITP + Ammonium  (cytosol)
   Genes: none (spontaneous)

32. Adentylate kinase (ITP) (ADK4)
   AMP + ITP <=> ADP + IDP  (cytosol)
   Genes: WP_005143916.1

33. Nucleoside-triphosphatase (ITP) (NTP10), EC 3.6.1.5
   H2O + ITP => H+ + IDP + Phosphate  (cytosol)
   Genes: WP_036421381.1

34. Nucleoside triphosphate pyrophosphorylase (itp) (NTPP9), EC 3.6.1.8
   H2O + ITP => H+ + IMP + Diphosphate  (cytosol)
   Genes: WP_036425367.1

35. Cytosine deaminase (CSND), EC 3.5.4.1
   Cytosine + H+ + H2O => Ammonium + Uracil  (cytosol)
   Genes: WP_005141854.1 or WP_005145222.1

36. Cytidine deaminase (CYTD), EC 3.5.4.5
   Cytidine + H+ + H2O => Ammonium + Uridine  (cytosol)
   Genes: WP_005140276.1

37. ATP:cytidine 5'-phosphotransferase (CYTDK1), EC 2.7.1.48
   ATP + Cytidine => ADP + CMP + H+  (cytosol)
   Genes: WP_036420988.1

38. Cytidine kinase (GTP) (CYTDK2), EC 2.7.1.48
   Cytidine + GTP => CMP + GDP + H+  (cytosol)
   Genes: WP_036420988.1

39. Cytidylate kinase (CMP) (CYTK1), EC 2.7.4.25
   ATP + CMP <=> ADP + CDP  (cytosol)
   Genes: WP_005148298.1

40. Nucleoside-diphosphate kinase (ATP:CDP) (NDPK3), EC 2.7.4.6
   ATP + CDP <=> ADP + CTP  (cytosol)
   Genes: WP_005145030.1

41. Nucleoside-triphosphatase (CTP) (NTP5), EC 3.6.1.5
   CTP + H2O => CDP + H+ + Phosphate  (cytosol)
   Genes: WP_036421381.1

42. Ribonucleoside-diphosphate reductase (CDP) (RNDR3), EC 1.17.4.1
   CDP + Reduced thioredoxin => DCDP + H2O + Oxidized thioredoxin  (cytosol)
   Genes: WP_005142240.1 or WP_005146348.1 or (WP_005141572.1 and WP_005141592.1)

43. Cytidylate kinase (dCMP) (CYTK2), EC 2.7.4.25
   ATP + DCMP <=> ADP + DCDP  (cytosol)
   Genes: WP_005148298.1

44. Nucleoside-diphosphate kinase (ATP:dCDP) (NDPK7), EC 2.7.4.6
   ATP + DCDP <=> ADP + DCTP  (cytosol)
   Genes: WP_005145030.1

45. DCTP deaminase (DCTPD), EC 3.5.4.13
   DCTP + H+ + H2O => DUTP + Ammonium  (cytosol)
   Genes: WP_005143065.1

46. DUTP diphosphatase (DUTPDP), EC 3.6.1.23
   DUTP + H2O => DUMP + H+ + Diphosphate  (cytosol)
   Genes: WP_005145719.1

47. 5'-nucleotidase (dUMP) (NTD1), EC 3.1.3.89
   DUMP + H2O => Deoxyuridine + Phosphate  (cytosol)
   Genes: WP_005143465.1

48. Thymidylate synthase (TMDS), EC 2.1.1.45
   DUMP + 5,10-Methylenetetrahydrofolate => 7,8-Dihydrofolate + DTMP  (cytosol)
   Genes: WP_005143650.1 or WP_005148741.1 or WP_036425101.1

49. DTMP kinase (DTMPK), EC 2.7.4.9
   ATP + DTMP <=> ADP + DTDP  (cytosol)
   Genes: WP_005140463.1

50. Nucleoside-diphosphate kinase (ATP:dTDP) (NDPK4), EC 2.7.4.6
   ATP + DTDP <=> ADP + DTTP  (cytosol)
   Genes: WP_005145030.1

51. Nucleoside triphosphate pyrophosphorylase (dttp) (NTPP7), EC 3.6.1.19
   DTTP + H2O => DTMP + H+ + Diphosphate  (cytosol)
   Genes: WP_005139948.1

52. 5'-nucleotidase (dTMP) (NTD5), EC 3.1.3.89
   DTMP + H2O => Phosphate + Thymidine  (cytosol)
   Genes: WP_005143465.1

53. Nucleoside-diphosphate kinase (ATP:dUDP) (NDPK6), EC 2.7.4.6
   ATP + DUDP <=> ADP + DUTP  (cytosol)
   Genes: WP_005145030.1

54. Nucleoside triphosphate pyrophosphorylase (dctp) (NTPP3), EC 3.6.1.65
   DCTP + H2O => DCMP + H+ + Diphosphate  (cytosol)
   Genes: WP_005139263.1 or WP_005139948.1 or WP_005141741.1 or WP_005147077.1

55. Nucleoside triphosphate pyrophosphorylase (ctp) (NTPP4), EC 3.6.1.8
   CTP + H2O => CMP + H+ + Diphosphate  (cytosol)
   Genes: WP_005139263.1 or WP_005139948.1 or WP_005141741.1 or WP_005147077.1

56. Ribonucleoside triphosphate reductase  CTP (RNTR3), EC 1.17.4.2
   CTP + Reduced thioredoxin => DCTP + H2O + Oxidized thioredoxin  (cytosol)
   Genes: WP_005146348.1

57. Diguanylate cyclase (DGUNC)
   2 GTP => 2 Diphosphate + Cyclic diguanosine monophosphate  (cytosol)
   Genes: WP_005142229.1 or WP_005142319.1 or WP_005142333.1 or WP_005143162.1 or WP_005143323.1 or WP_005143989.1 or WP_005144572.1 or WP_005148212.1 or WP_036423619.1 or WP_081479090.1

58. GTP diphosphohydrolase (GTPH1), EC 3.6.1.5
   GTP + 2 H2O => GMP + 2 H+ + 2 Phosphate  (cytosol)
   Genes: WP_005146050.1

59. Guanylate kinase (GMP:ATP) (GK1), EC 2.7.4.8
   ATP + GMP <=> ADP + GDP  (cytosol)
   Genes: WP_005146195.1

60. GTP amine hydrolysis (spontaneous) (GTPHs)
   GTP + H+ + H2O => Ammonium + XTP  (cytosol)
   Genes: none (spontaneous)

61. Nucleoside triphosphate pyrophosphorylase (xtp) (NTPP11), EC 3.6.1.66
   H2O + XTP => H+ + Diphosphate + Xanthosine 5'-phosphate  (cytosol)
   Genes: WP_036425367.1

62. Guanylate cyclase (GUACYC), EC 4.6.1.2
   GTP => 3',5'-Cyclic GMP + Diphosphate  (cytosol)
   Genes: WP_005143555.1 or WP_005144230.1

63. 3',5'-cyclic-nucleotide phosphodiesterase (PDE4), EC 3.1.4.35
   3',5'-Cyclic GMP + H2O => GMP + H+  (cytosol)

64. Linear diguanylate phosphodiesterase (LDGUNPD)
   H2O + 5-Phosphoguanylyl(3->5)guanosine => 2 GMP + H+  (cytosol)

65. Nucleoside-diphosphate kinase (ATP:GDP) (NDPK1), EC 2.7.4.6
   ATP + GDP <=> ADP + GTP  (cytosol)
   Genes: WP_005145030.1

66. Nucleoside-diphosphate kinase (ATP:UDP) (NDPK2), EC 2.7.4.6
   ATP + UDP <=> ADP + UTP  (cytosol)
   Genes: WP_005145030.1

67. Nucleoside triphosphate pyrophosphorylase (utp) (NTPP8), EC 3.6.1.8
   H2O + UTP => H+ + Diphosphate + UMP  (cytosol)
   Genes: WP_005139948.1

68. Ribonucleoside triphosphate reductase  UTP (RNTR4), EC 1.17.4.2
   Reduced thioredoxin + UTP => DUTP + H2O + Oxidized thioredoxin  (cytosol)
   Genes: WP_005146348.1

69. Nicotinate-nucleotide adenylyltransferase (NNATr), EC 2.7.7.18
   ATP + H+ + Nicotinate D-ribonucleotide <=> Deamino-NAD+ + Diphosphate  (cytosol)
   Genes: WP_005144963.1 or WP_036422230.1

70. Nucleoside-triphosphatase (GTP) (NTP3), EC 3.6.5.6
   GTP + H2O => GDP + H+ + Phosphate  (cytosol)
   Genes: WP_036421381.1

71. Nucleoside triphosphate pyrophosphorylase (gtp) (NTPP2), EC 3.6.1.8
   GTP + H2O => GMP + H+ + Diphosphate  (cytosol)
   Genes: WP_005139263.1 or WP_005139948.1

72. Nucleoside triphosphate pyrophosphorylase (atp) (NTPP6), EC 3.6.1.8
   ATP + H2O => AMP + H+ + Diphosphate  (cytosol)
   Genes: WP_005139948.1

73. Nucleoside triphosphate tripolyhydrolase (NTPTP2)
   GTP + H2O => Guanosine + Inorganic triphosphate  (cytosol)
   Genes: WP_005144842.1

74. Ribonucleoside-diphosphate reductase (ADP) (RNDR1), EC 1.17.4.1
   ADP + Reduced thioredoxin => DADP + H2O + Oxidized thioredoxin  (cytosol)
   Genes: WP_005142240.1 or WP_005146348.1

75. Deoxyadenylate kinase (DADK), EC 2.7.4.3
   ATP + DAMP <=> ADP + DADP  (cytosol)
   Genes: WP_005142231.1

76. Nucleoside-diphosphate kinase (ATP:dADP) (NDPK8), EC 2.7.4.6
   ATP + DADP <=> ADP + DATP  (cytosol)
   Genes: WP_005145030.1

77. DATP amine hydrolysis (spontaneous) (DATPHs)
   DATP + H+ + H2O => DITP + Ammonium  (cytosol)
   Genes: none (spontaneous)

78. Nucleoside triphosphate pyrophosphorylase (ditp) (NTPP10), EC 3.6.1.66
   DITP + H2O => DIMP + H+ + Diphosphate  (cytosol)
   Genes: WP_036425367.1

79. 5'-nucleotidase (dIMP) (NTD12)
   DIMP + H2O => Deoxyinosine + Phosphate  (cytosol)

80. Nucleoside triphosphate pyrophosphorylase (datp) (NTPP5), EC 3.6.1.19
   DATP + H2O => DAMP + H+ + Diphosphate  (cytosol)
   Genes: WP_005139948.1

81. Ribonucleoside-diphosphate reductase (GDP) (RNDR2), EC 1.17.4.1
   GDP + Reduced thioredoxin => DGDP + H2O + Oxidized thioredoxin  (cytosol)
   Genes: WP_005142240.1 or WP_005146348.1 or (WP_005141572.1 and WP_005141592.1)

82. Deoxyguanylate kinase (dGMP:ATP) (DGK1), EC 2.7.4.8
   ATP + DGMP <=> ADP + DGDP  (cytosol)
   Genes: WP_005146195.1

83. Nucleoside-diphosphate kinase (ATP:dGDP) (NDPK5), EC 2.7.4.6
   ATP + DGDP <=> ADP + DGTP  (cytosol)
   Genes: WP_005145030.1

84. Nucleoside triphosphate pyrophosphorylase (dgtp) (NTPP1), EC 3.6.1.19
   DGTP + H2O => DGMP + H+ + Diphosphate  (cytosol)
   Genes: WP_005139263.1 or WP_005139948.1

85. Nucleoside triphosphate tripolyhydrolase (NTPTP1), EC 3.1.5.1
   DGTP + H2O => Deoxyguanosine + Inorganic triphosphate  (cytosol)
   Genes: WP_005144842.1

86. Ribonucleoside-diphosphate reductase (UDP) (RNDR4), EC 1.17.4.1
   Reduced thioredoxin + UDP => DUDP + H2O + Oxidized thioredoxin  (cytosol)
   Genes: WP_005142240.1 or WP_005146348.1

87. Ribonucleoside triphosphate reductase  ATP (RNTR1), EC 1.17.4.2
   ATP + Reduced thioredoxin => DATP + H2O + Oxidized thioredoxin  (cytosol)
   Genes: WP_005146348.1

88. Ribonucleoside triphosphate reductase  GTP (RNTR2), EC 1.17.4.2
   GTP + Reduced thioredoxin => DGTP + H2O + Oxidized thioredoxin  (cytosol)
   Genes: WP_005146348.1

89. Ribonucleoside-triphosphate reductase (GTP) (flavodoxin) (RNTR2c)
   GTP + Flavodoxin (reduced) - obsolete => DGTP + H2O + Flavodoxin (oxidized) - obsolete  (cytosol)